Pathway: Galactose metabolism - Peptoniphilus sp. GNH
KEGG pathway amei00052
Organism: Peptoniphilus sp. GNH (Prokaryotes > Bacteria > other Bacillota > Peptoniphilus)
Derived from the reference map by orthology, which does not show that the pathway is active here.
Class: Metabolism > Carbohydrate metabolism

[Reactions]
- D-Tagatose 6-phosphate <=> D-Tagatose 1,6-bisphosphate. D-Tagatose 6-phosphate + ATP <=> D-Tagatose 1,6-bisphosphate + ADP (R03236, EC 2.7.1.11). Catalysed by 6-phosphofructokinase 1: pfkA (LV469_07255).
- D-Tagatose 6-phosphate <=> D-Tagatose 1,6-bisphosphate. CTP + D-Tagatose 6-phosphate <=> CDP + D-Tagatose 1,6-bisphosphate (R03237, EC 2.7.1.11). Catalysed by 6-phosphofructokinase 1: pfkA.
- D-Tagatose 6-phosphate <=> D-Tagatose 1,6-bisphosphate. UTP + D-Tagatose 6-phosphate <=> UDP + D-Tagatose 1,6-bisphosphate (R03238, EC 2.7.1.11). Catalysed by 6-phosphofructokinase 1: pfkA.
- D-Tagatose 6-phosphate <=> D-Tagatose 1,6-bisphosphate. ITP + D-Tagatose 6-phosphate <=> IDP + D-Tagatose 1,6-bisphosphate (R03239, EC 2.7.1.11). Catalysed by 6-phosphofructokinase 1: pfkA.
- D-Glucose 1-phosphate <=> alpha-D-Glucose 6-phosphate (R00959, EC 5.4.2.2). Catalysed by phosphoglucomutase: LV469_01000.
